glucose degradation (oxidative) in an organism or community that the file does not name
Subsystem of GCA_000018045.1 (dienerlab/2026_strain_course), a genome-scale metabolic model of an organism or community that the file does not name. It holds 13 reactions and 4 genes.

- H2O + L-Arabinono-1,5-lactone => H+ + L-Arabinonate in the cytosol. L-Arabinono-1,5-lactone lactonohydrolase (EC 3.1.1.17), no gene assigned.
- ATP + 2-Dehydro-D-gluconate => ADP + 6-Phospho-2-dehydro-D-gluconate in the cytosol. ATP:2-dehydro-D-gluconate 6-phosphate (EC 2.7.1.13), encoded by CP000822_1_4155.
- NADH + 6-Phospho-2-dehydro-D-gluconate => NAD + 6-Phospho-D-gluconate in the cytosol. 6-Phospho-2-dehydro-D-gluconate:NAD+ 2-oxidoreductase (EC 1.1.1.43), encoded by CP000822_1_4157.
- NADPH + 6-Phospho-2-dehydro-D-gluconate => NADP + 6-Phospho-D-gluconate in the cytosol. 6-phospho-D-gluconate:NADP+ 2-oxidoreductase (EC 1.1.1.43), encoded by CP000822_1_4157.
- ATP + 2-Keto-D-gluconic acid <=> ADP + 6-Phospho-2-dehydro-D-gluconate in the cytosol. ATP:2-dehydro-D-gluconate 6-phosphate (EC 2.7.1.13), encoded by CP000822_1_4155.
- H2O + L-Gulonolactone <=> H+ + Gulonate in the cytosol. L-Gulono-1,4-lactone lactonohydrolase (EC 3.1.1.17), no gene assigned.
- H2O + 2-Oxepanone => H+ + 6-Hydroxyhexanoate in the cytosol. epsilon-Caprolactone lactonohydrolase (EC 3.1.1.17), no gene assigned.
- H2O + Dehydroascorbate => 2,3-Dioxo-L-gulonate in the cytosol. L-Dehydroascorbate lactonohydrolase (EC 3.1.1.17), no gene assigned.
- D-Glucose + Q => Gluconolactone + QH2 in the cytosol. D-glucose:ubiquinone oxidoreductase (EC 1.1.5.2), encoded by CP000822_1_2699 or CP000822_1_362.
- H2O + Gluconolactone => H+ + GLCN in the cytosol. D-Glucono-1,5-lactone lactonohydrolase (EC 3.1.1.17), no gene assigned.
- H2O [cytosol] + Gluconolactone [cytosol] => GLCN [cytosol] + H+ [extracellular space]. gluconolactonase (EC 3.1.1.17), no gene assigned.
- beta-D-Glucose + Q => Gluconolactone + QH2 in the cytosol. D-glucose:ubiquinone oxidoreductase (EC 1.1.5.2), encoded by CP000822_1_2699 or CP000822_1_362.
- Q + ALPHA-D-GLUCOSE => Gluconolactone + QH2 in the cytosol. D-glucose:ubiquinone oxidoreductase (EC 1.1.5.2), encoded by CP000822_1_2699 or CP000822_1_362.

Genes: CP000822_1_4157, CP000822_1_4155, CP000822_1_2699, CP000822_1_362